One subsystem of ixeh674 (xw685813-arch/ecixeh674), a genome-scale metabolic model of an organism or community that the file does not name: 5 reactions and 5 genes.
The model file names no subsystems; reactions are grouped by the subsystem or pathway that their identifiers have in BiGG, VMH, KEGG or MetaCyc, so a group may be only a fragment of its pathway.

1. dTTP:alpha-D-glucose-1-phosphate thymidylyltransferase, EC 2.7.7.24
   Glucose-1-phosphate + TTP -> PPi + dTDPglucose  (cytosol)
   Genes: Ethha_1541
   Rhea 15228; KEGG R02328; MetaNetX MNXR141930, MNXR140045

2. dTDPglucose 4,6-hydro-lyase, EC 4.2.1.46
   dTDPglucose -> H2O + dTDP-4-oxo-6-deoxy-D-glucose  (cytosol)
   Genes: Ethha_1537
   Rhea 17224; KEGG R06513; MetaNetX MNXR104761

3. dTDP-4-dehydro-6-deoxy-D-glucose 3,5-epimerase, EC 5.1.3.13
   dTDP-4-oxo-6-deoxy-D-glucose <-> dTDP-4-oxo-L-rhamnose  (cytosol)
   Genes: Ethha_1538
   Rhea 16972; KEGG R06514; MetaNetX MNXR104759

4. dTDP-6-deoxy-L-mannose:NADP+ 4-oxidoreductase, EC 1.1.1.133
   NADP + dTDP-rhamnose <-> NADPH + H+ + dTDP-4-oxo-L-rhamnose  (cytosol)
   Genes: Ethha_1539
   Rhea 21799; KEGG R02777; MetaNetX MNXR104760, MNXR141963

5. myo-Inositol:NAD+ 2-oxidoreductase, EC 1.1.1.18
   NAD + L-Inositol <-> NADH + H+ + 2-Inosose  (cytosol)
   Genes: Y3.CDS.850
   Rhea 16952; KEGG R01183; MetaNetX MNXR100842

Subsystem: Streptomycin biosynthesis